Cardiolipin Biosynthesis CL(i-13:0/18:2(9Z,11Z)/i-18:0/i-16:0) (SMP0055164, PW056072)

Organism: Homo sapiens
Category: Disease

Steps:
1. NADH + Dihydroxyacetone phosphate + Hydrogen Ion => NAD + Glycerol 3-phosphate; catalysed by Glycerol-3-phosphate dehydrogenase [NAD(+)], cytoplasmic (GPD1)
2. Isotridecanoyl-CoA + Glycerol 3-phosphate => Coenzyme A + LPA(i-13:0/0:0); catalysed by Glycerol-3-phosphate acyltransferase 1, mitochondrial (GPAM)
3. LPA(i-13:0/0:0) + (9Z,11Z)-Octadecadienoyl-CoA => PA(i-13:0/18:2(9Z,11Z)) + Coenzyme A; catalysed by 1-acyl-sn-glycerol-3-phosphate acyltransferase epsilon (AGPAT5)
4. PA(i-13:0/18:2(9Z,11Z)) + Cytidine triphosphate => CDP-DG(i-13:0/18:2(9Z,11Z)) + Pyrophosphate; catalysed by Phosphatidate cytidylyltransferase 2 (CDS2); EC 2.7.7.41
5. CDP-DG(i-13:0/18:2(9Z,11Z)) + Glycerol 3-phosphate => Cytidine monophosphate + PGP(i-13:0/18:2(9Z,11Z)); catalysed by CDP-diacylglycerol--glycerol-3-phosphate 3-phosphatidyltransferase, mitochondrial (PGS1); EC 2.7.8.5
6. Water + PGP(i-13:0/18:2(9Z,11Z)) => PG(i-13:0/18:2(9Z,11Z)) + Phosphate; catalysed by Phosphatidylglycerophosphatase and protein-tyrosine phosphatase 1 (PTPMT1)
7. PG(i-13:0/18:2(9Z,11Z)) + CDP-DG(i-18:0/i-16:0) => Cytidine monophosphate + CL(i-13:0/18:2(9Z,11Z)/i-18:0/i-16:0); catalysed by Cardiolipin synthase (CRLS1)

Linked pathways:
Glycolysis via Dihydroxyacetone phosphate

Proteins:
Phosphatidate cytidylyltransferase 2 (CDS2, O95674); Cardiolipin synthase (CRLS1, Q9UJA2); CDP-diacylglycerol--glycerol-3-phosphate 3-phosphatidyltransferase, mitochondrial (PGS1, Q32NB8); Glycerol-3-phosphate acyltransferase 1, mitochondrial (GPAM, Q9HCL2); Glycerol-3-phosphate dehydrogenase [NAD(+)], cytoplasmic (GPD1, P21695); Phosphatidylglycerophosphatase and protein-tyrosine phosphatase 1 (PTPMT1, Q8WUK0); 1-acyl-sn-glycerol-3-phosphate acyltransferase epsilon (AGPAT5, Q9NUQ2)

Metabolites:
(9Z,11Z)-Octadecadienoyl-CoA; CDP-DG(i-13:0/18:2(9Z,11Z)); CDP-DG(i-18:0/i-16:0); CL(i-13:0/18:2(9Z,11Z)/i-18:0/i-16:0); Coenzyme A; Cytidine monophosphate; Cytidine triphosphate; Dihydroxyacetone phosphate; Glycerol 3-phosphate; Hydrogen Ion; Isotridecanoyl-CoA; LPA(i-13:0/0:0); NAD; NADH; PA(i-13:0/18:2(9Z,11Z)); PG(i-13:0/18:2(9Z,11Z)); PGP(i-13:0/18:2(9Z,11Z)); Phosphate; Pyrophosphate; Water

Summary:
Cardiolipin (CL) is an important component of the inner mitochondrial membrane where it constitutes about 20% of the total lipid composition. It is essential for the optimal function of numerous enzymes that are involved in mitochondrial energy metabolism. (Wikipedia) Cardiolipin biosynthesis occurs mainly in the mitochondria, but there also exists an alternative synthesis route for CDP-diacylglycerol that takes place in the endoplasmic reticulum. This second route may supplement this pathway. All membrane-localized enzymes are coloured dark green in the image. First, dihydroxyacetone phosphate (or glycerone phosphate) from glycolysis is used by the cytosolic enzyme glycerol-3-phosphate dehydrogenase [NAD(+)] to synthesize sn-glycerol 3-phosphate. Second, the mitochondrial outer membrane enzyme glycerol-3-phosphate acyltransferase esterifies an acyl-group to the sn-1 position of sn-glycerol 3-phosphate to form 1-acyl-sn-glycerol 3-phosphate (lysophosphatidic acid or LPA). Third, the enzyme 1-acyl-sn-glycerol-3-phosphate acyltransferase converts LPA into phosphatidic acid (PA or 1,2-diacyl-sn-glycerol 3-phosphate) by esterifying an acyl-group to the sn-2 position of the glycerol backbone. PA is then transferred to the inner mitochondrial membrane to continue cardiolipin synthesis. Fourth, magnesium-dependent phosphatidate cytidylyltransferase catalyzes the conversion of PA into CDP-diacylglycerol. Fifth, CDP-diacylglycerol--glycerol-3-phosphate 3-phosphatidyltransferase synthesizes phosphatidylglycerophosphate (PGP). Sixth, phosphatidylglycerophosphatase and protein-tyrosine phosphatase dephosphorylates PGP to form phosphatidylglycerol (PG). Last, cardiolipin synthase catalyzes the synthesis of cardiolipin by transferring a phosphatidyl group from a second CDP-diacylglycerol to PG. It requires a divalent metal cation cofactor. Newly synthesized cardiolipins undergo remodeling, a process carried out by the enzyme tafazzin. A mutated tafazzin gene disrupts this post-synthetic remodeling and causes Barth syndrome (BTHS), an X-linked human disease (PMID: 16973164). BTHS patients seem to lack acyl specificity and consequently, many potential cardiolipin species can exist (PMID: 16226238).

References:
PMID 16678169, PMID 21173190, PMID 22409430, PMID 18238778, PMID 16460752, PMID 24549054, PMID 7772607, PMID 14702039, PMID 17974005